AGORA2 Salmonella enterica subsp enterica serovar Agona str 58 E 08: Fatty acid oxidation
Organism: Salmonella enterica subsp enterica serovar Agona str 58 E 08
21 reactions and 19 genes.

- Acetyl-CoA + Butanoyl-CoA <-> 3-Oxohexanoyl-CoA + CoA in the cytosol. acetyl-CoA C-acyltransferase (butanoyl-CoA) (r) (EC 2.3.1.16), encoded by (SA58_RS09420 or WP_001248128.1 or WP_000438781.1 or SA58_RS25695) or (SA58_RS09420 or SA58_RS25695 or SA58_RS07700 or WP_000665980.1). MetaNetX MNXR343.
- Acetyl-CoA + Hexanoyl-CoA (n-C6:0CoA) <-> 3-Oxooctanoyl-CoA + CoA in the cytosol. acetyl-CoA C-acyltransferase (hexanoyl-CoA) (r) (EC 2.3.1.16), encoded by SA58_RS25695 or WP_000438781.1 or WP_001248128.1 or SA58_RS09420. MetaNetX MNXR344.
- Acetyl-CoA + Octanoyl-CoA (n-C8:0CoA) <-> 3-Oxodecanoyl-CoA + CoA in the cytosol. acetyl-CoA C-acyltransferase (octanoyl-CoA) (r) (EC 2.3.1.16), encoded by SA58_RS25695 or WP_000438781.1 or WP_001248128.1 or SA58_RS09420. MetaNetX MNXR345.
- Acetyl-CoA + Decanoyl-CoA (n-C10:0CoA) <-> 3-Oxododecanoyl-CoA + CoA in the cytosol. acetyl-CoA C-acyltransferase (decanoyl-CoA) (r) (EC 2.3.1.16), encoded by SA58_RS09420 or WP_000438781.1 or WP_001248128.1 or SA58_RS25695. MetaNetX MNXR346.
- Acetyl-CoA + Dodecanoyl-CoA (n-C12:0CoA) <-> 3-Oxotetradecanoyl-CoA + CoA in the cytosol. acetyl-CoA C-acyltransferase (dodecanoyl-CoA) (r) (EC 2.3.1.16), encoded by SA58_RS09420 or SA58_RS25695 or WP_001248128.1 or WP_000438781.1. MetaNetX MNXR347.
- Acetyl-CoA + Tetradecanoyl-CoA (n-C14:0CoA) <-> 3-oxopalmitoyl-CoA(4-) + CoA in the cytosol. acetyl-CoA C-acyltransferase (tetradecanoyl-CoA) (r) (EC 2.3.1.16), encoded by SA58_RS09420 or WP_001248128.1 or WP_000438781.1 or SA58_RS25695. MetaNetX MNXR348.
- H2O + O-Acylcarnitine <-> R total + L-Carnitine + H+ in the cytosol. O-Acylcarnitine acylhydrolase, encoded by WP_000815468.1 or SA58_RS26975.
- L-Carnitine + crotonobetainyl-CoA <-> L-Carnitinyl-CoA + crotonobetaine in the cytosol. crotonobetainyl-CoA: carnitine CoA transferase (EC 2.8.3.21), encoded by SA58_RS11730. MetaNetX MNXR94174.
- gamma-butyrobetainyl-CoA + NAD+ <-> crotonobetainyl-CoA + H+ + NADH in the cytosol. Butyrobetainyl-CoA conversion to crotonobetainyl-CoA, no gene assigned.
- cis,cis-11,14-eicosadienoyl-CoA + H2O -> CoA + Cis,Cis-11,14-Eicosadienoic Acid + H+ in the cytosol. Acylcoa Hydrolase, Cis, Cis-11, 14-Eicosadienoyl Coenzyme A, encoded by WP_000425488.1 or SA58_RS22495.
- (13Z,16Z)-Docosadi-13,16-enoyl-CoA + H2O <-> CoA + 13,16-Docosadienoic acid + 2 H+ in the cytosol. (13Z,16Z)-Docosadi-13,16-enoyl-CoA hydrolase, encoded by SA58_RS22495 or WP_000425488.1.
- H2O + Octanoyl-ACP (n-C8:0ACP) -> acyl carrier protein + H+ + octanoate (n-C8:0) in the cytosol. fatty-acyl-ACP hydrolase (EC 3.1.2.21), encoded by SA58_RS22495 or WP_000425488.1. MetaNetX MNXR82687.
- acyl carrier protein + Acetyl-CoA <-> Acetyl-ACP + CoA in the cytosol. Acetyl Coenzyme A Acp Transacylase (EC 2.3.1.38), encoded by SA58_RS22015 and SA58_RS21995. MetaNetX MNXR35617.
- Decanoyl-ACP (n-C10:0ACP) + H2O <-> acyl carrier protein + caprate + H+ in the cytosol. fatty-acyl-ACP hydrolase, encoded by WP_000425488.1 or SA58_RS22495.
- acyl carrier protein + Malonyl-CoA <-> CoA + Malonyl-[acyl-carrier protein] in the cytosol. Malonyl Coenzyme A-Acp Transacylase (EC 2.3.1.85), encoded by SA58_RS22010. MetaNetX MNXR35619.
- (S)-3-Hydroxyacyl-CoA + NAD+ <-> 3-Oxoacyl-CoA + H+ + NADH in the cytosol. (3S)-3-Hydroxyacyl-CoA:NAD+ oxidoreductase, encoded by SA58_RS25690 or SA58_RS09415.
- clupanodonyl CoA + H2O -> clupanodonic acid + CoA + H+ in the cytosol. Palmitoyl Coenzyme A Hydrolase (EC 3.1.2.2), encoded by SA58_RS22495 or WP_000425488.1.
- 11Z,14Z,17Z-Eicosatrienoyl Coenzyme A + H2O -> 11,14,17-Eicosatrienoic acid + CoA + H+ in the cytosol. Palmitoyl Coenzyme A Hydrolase (EC 3.1.2.2), encoded by WP_000425488.1 or SA58_RS22495.
- adrenyl coenzyme A + H2O -> adrenic acid + CoA + H+ in the cytosol. Palmitoyl Coenzyme A Hydrolase (EC 3.1.2.2), encoded by WP_000425488.1 or SA58_RS22495.
- O2 + Palmitoyl-CoA (n-C16:0CoA) + All-trans-Retinol -> Retinyl Palmitate + CoA + H2O in the cytosol. Palmitoyl-CoA:retinol O-acyltransferase, encoded by WP_000086692.1 or SA58_RS09175.
- H2O + leukotriene C4(2-) <-> L-glutamate + Leukotriene D4 in the cytosol. (5-Glutamyl)-Peptide:Amino-Acid 5-Glutamyltransferase Arachidonic Acid Metabolism (EC 3.4.19.14), encoded by WP_001113057.1. MetaNetX MNXR100134.

Genes: SA58_RS09420, WP_001248128.1, WP_000438781.1, SA58_RS25695, SA58_RS07700, WP_000665980.1, WP_000815468.1, SA58_RS26975, SA58_RS22015, SA58_RS21995, WP_000425488.1, SA58_RS22495, SA58_RS11730, SA58_RS25690, SA58_RS09415, SA58_RS22010, WP_000086692.1, SA58_RS09175, WP_001113057.1